Pp12_14_07_ (auz107/DS_Lab): Lysine Metabolism
Organism: Pseudomonas putida KT2440
21 reactions and 24 genes.

- L-Lysine [extracellular] <=> L-Lysine [periplasm]. L-lysine transport via diffusion (extracellular to periplasm), encoded by PP_1206.
- ATP [cytoplasm] + H2O [cytoplasm] + L-Lysine [periplasm] => ADP [cytoplasm] + H+ [cytoplasm] + L-Lysine [cytoplasm] + Phosphate [cytoplasm]. L-lysine transport via ABC system (periplasm) (EC 3.6.3.21), encoded by (PP_4483 and PP_4484 and PP_4485 and PP_4486) or (PP_0280 and PP_0281 and PP_0282 and PP_0283) or (PP_3593 and PP_3594 and PP_3596 and PP_3597).
- H+ + L-Lysine => 1,5-Diaminopentane + CO2 in the cytoplasm. lysine decarboxylase (EC 4.1.1.18), no gene assigned.
- L-Lysine + O2 => 5-Aminopentanamide + CO2 + H+ + H2O in the cytoplasm. lysine oxygenase (EC 1.13.12.2), encoded by PP_0383.
- 5-Aminopentanamide + H2O => 5-Aminopentanoate + Ammonia in the cytoplasm. 5-aminopentanamide amidohydrolase (EC 3.5.1.30), encoded by PP_0382.
- 5-Aminopentanoate + 2-Oxoglutarate <=> L-Glutamate + 5-Oxopentanoate in the cytoplasm. 5-aminopentanoate:2-oxoglutarate aminotransferase (EC 2.6.1.48), encoded by PP_0214.
- 2-Oxoadipate + L-Glutamate <=> L-2-Aminoadipate + 2-Oxoglutarate in the cytoplasm. 2-aminoadipate transaminase (EC 2.6.1.39), no gene assigned.
- 2-Oxoglutarate + D-Lysine <=> 6-Amino-2-oxohexanoate + D-Glutamate in the cytoplasm. D-Lysine:2-oxoglutarate aminotransferase, encoded by PP_3590.
- 6-Amino-2-oxohexanoate <=> delta1-Piperideine-2-carboxylate + H2O in the cytoplasm. 6-Amino-2-oxohexanoate cyclation, no gene assigned.
- delta1-Piperideine-2-carboxylate + H+ + NADPH => L-Pipecolate + NADP+ in the cytoplasm. L-Pipecolate:NADP+ 2-oxidoreductase (EC 1.5.1.1, 1.5.1.21, 1.5.1.25), encoded by PP_3591.
- L-Pipecolate + O2 => H+ + Hydrogen peroxide + 2,3,4,5-Tetrahydropyridine-2-carboxylate in the cytoplasm. L-Pipecolate:oxygen 1,6-oxidoreductase (EC 1.5.3.7), encoded by PP_5257.
- H+ + H2O + 2,3,4,5-Tetrahydropyridine-2-carboxylate <=> L-2-Aminoadipate 6-semialdehyde in the cytoplasm. 2-Aminoadipate 6-semialdehyde (EC 1.2.1.31, 1.4.1.18), no gene assigned.
- L-2-Aminoadipate 6-semialdehyde + H2O + NAD+ => L-2-Aminoadipate + 2 H+ + NADH in the cytoplasm. L-aminoadipate-semialdehyde dehydrogenase (NADH) (EC 1.2.1.31), encoded by PP_5258.
- D-Lysine + Pyruvate <=> 6-Amino-2-oxohexanoate + D-Alanine in the cytoplasm. D-Lysine:pyruvate aminotransferase, encoded by PP_3590.
- H2O + NAD+ + 5-Oxopentanoate <=> Glutarate + 2 H+ + NADH in the cytoplasm. glutarate-semialdehyde:NAD+ oxidoreductase (EC 1.2.1.20), encoded by PP_0213.
- ATP + CoA + Glutarate => ADP + Glutaryl-CoA + Phosphate in the cytoplasm. glutaryl-CoA synthetase (EC 6.2.1.6), no gene assigned.
- FAD + Glutaryl-CoA + H+ => Crotonoyl-CoA + CO2 + FADH2 in the cytoplasm. glutaryl-CoA dehydrogenase (citosol) (EC 1.3.8.6, 1.3.99.7), encoded by PP_0158.
- L-Lysine <=> D-Lysine in the cytoplasm. lysine racemase (EC 5.1.1.5, 5.1.1.9), no gene assigned.
- ATP [cytoplasm] + H2O [cytoplasm] + Ornithine [periplasm] => ADP [cytoplasm] + H+ [cytoplasm] + Ornithine [cytoplasm] + Phosphate [cytoplasm]. ornithine transport via ABC system (periplasm) (EC 3.6.3.21), encoded by PP_4483 and PP_4484 and PP_4485 and PP_4486.
- 2-Oxoadipate + H+ + Lipoamide => S-Glutaryldihydrolipoamide + CO2 in the cytoplasm. 2-Oxoadipate:lipoamde 2-oxidoreductase(decarboxylating and acceptor-succinylating) (EC 1.2.4.2), encoded by PP_4188.
- S-Glutaryldihydrolipoamide + CoA => Dihydrolipoamide + Glutaryl-CoA in the cytoplasm. Glutaryl-CoA:dihydrolipoamide S-succinyltransferase (EC 2.3.1.61), encoded by PP_4189.